Path2Models BMID000000141314: Caprolactam degradation
Organism: Vibrio cholerae serotype O1 (strain M66-2)
2 reactions and 2 genes.
The model assigns no subsystems; reactions are grouped by the KEGG pathway of their KEGG reaction, so a group may be only a fragment of its pathway. Arrows are two-way because the pipeline did not curate directions.

reaction | equation | compartment | EC | gene rule | PMID
(S)-3-hydroxyacyl-CoA:NAD+ oxidoreductase | H(+) + NADH(2-) + 3-oxoadipyl-CoA(5-) <=> 3-hydroxyadipyl-CoA + NAD(+) | intracellular | 1.1.1.157, 1.1.1.35 | VCM66_1002 or VCM66_2678 | -
(3S)-3-hydroxyacyl-CoA hydro-lyase | H2O + 2,3-didehydroadipoyl-CoA <=> 3-hydroxyadipyl-CoA | intracellular | 4.2.1.17 | VCM66_1002 or VCM66_2678 | -

Genes: VCM66_1002, VCM66_2678